D-galactosamine and N-acetyl-D-galactosamine degradation in an organism or community that the file does not name
Subsystem of filtered-Reactions.tbl (DriesClose/Validation-PaRMMoSaHN), a genome-scale metabolic model of an organism or community that the file does not name. It holds 3 reactions and 4 genes.

1. N-Acetyl-D-glucosamine-6-phosphate amidohydrolase, EC 3.5.1.25, 3.5.1.80
   H2O + N-Acetyl-D-glucosamine 6-phosphate → Acetate + D-Glucosamine phosphate  (cytosol)
   Genes: KMAKEL_06945

2. N-Acetyl-D-galactosamine 6-phosphate amidohydrolase, EC 3.5.1.25, 3.5.1.80
   H2O + N-Acetyl-D-galactosamine 6-phosphate ⇌ Acetate + D-Galactosamine 6-phosphate  (cytosol)
   Genes: KMAKEL_06945

3. ATP:D-tagatose-6-phosphate 1-phosphotransferase, EC 2.7.1.11
   ATP + D-Tagatose 6-phosphate → H+ + ADP + D-Tagatose 1,6-biphosphate  (cytosol)
   Genes: KMAKEL_06365 or KMAKEL_07600 or KMAKEL_17860